One subsystem of Path2Models BMID000000141226, a genome-scale metabolic model of Desulfovibrio aespoeensis (strain ATCC 700646 / DSM 10631 / Aspo-2): 23 reactions and 32 genes.
The model assigns no subsystems; reactions are grouped by the KEGG pathway of their KEGG reaction, so a group may be only a fragment of its pathway. Arrows are two-way because the pipeline did not curate directions.

reaction | equation | compartment | EC | gene rule | PMID
pyruvate:pyruvate acetaldehydetransferase (decarboxylating) | H(+) + 2 pyruvate <=> CO(2) + 2-acetyllactate | intracellular | 2.2.1.6, 4.1.3.18 | Daes_0042 or Daes_1695 or Daes_1696 or Daes_1774 or Daes_1775 or MetaCyc_GH9Z_42_MONOMER or MetaCyc_GH9Z_1728_MONOMER or MetaCyc_GH9Z_1806_MONOMER or MetaCyc_GH9Z_1807_MONOMER | -
2,3-Dihydroxy-3-methylbutanoate:NADP+ oxidoreductase (isomerizing) | H(+) + 2-acetyllactate + NADPH <=> NADP(+) + 2,3-dihydroxy-3-methylbutanoate | intracellular | 1.1.1.86 | Daes_1773 or MetaCyc_GH9Z_1805_MONOMER | -
2,3-Dihydroxy-3-methylbutanoate hydro-lyase | 2,3-dihydroxy-3-methylbutanoate <=> H2O + 3-methyl-2-oxobutanoate | intracellular | 4.2.1.9 | Daes_0824 or MetaCyc_GH9Z_834_MONOMER | -
L-Valine:2-oxoglutarate aminotransferase | 3-methyl-2-oxobutanoate + L-glutamate <=> L-valine zwitterion + 2-oxoglutarate | intracellular | 2.6.1.42, 2.6.1.6 | Daes_1314 or Daes_1441 or MetaCyc_GH9Z_1468_MONOMER | -
5,10-Methylenetetrahydrofolate:3-methyl-2-oxobutanoate hydroxymethyltransferase | (6R)-5,10-methylenetetrahydrofolate + H2O + 3-methyl-2-oxobutanoate <=> (6S)-5,6,7,8-tetrahydrofolate + 2-dehydropantoate | intracellular | 2.1.2.11 | Daes_0193 or MetaCyc_GH9Z_193_MONOMER | -
(R)-Pantoate:NADP+ 2-oxidoreductase | H(+) + NADPH + 2-dehydropantoate <=> NADP(+) + (R)-pantoate | intracellular | 1.1.1.169 | - | -
5,6-Dihydrouracil:NADP+ oxidoreductase | H(+) + uracil + NADPH <=> NADP(+) + 5,6-dihydrouracil | intracellular | 1.3.1.1, 1.3.1.2 | - | -
5,6-Dihydrouracil amidohydrolase | H2O + 5,6-dihydrouracil <=> H(+) + N-carbamoyl-beta-alaninate | intracellular | 3.5.2.2 | MetaCyc_GH9Z_246_MONOMER | -
N-Carbamoyl-beta-alanine amidohydrolase | 2 H(+) + H2O + N-carbamoyl-beta-alaninate <=> CO(2) + beta-alanine zwitterion + NH4(+) | intracellular | 3.5.1.6 | - | -
(R)-Pantoate:beta-alanine ligase (AMP-forming) | H(+) + diphosphate(3-) + AMP + (R)-pantothenate <=> beta-alanine zwitterion + ATP + (R)-pantoate | intracellular | 6.3.2.1 | Daes_0968 or MetaCyc_GH9Z_984_MONOMER | -
L-aspartate 1-carboxy-lyase (beta-alanine-forming) | H(+) + L-aspartate(1-) <=> CO(2) + beta-alanine zwitterion | intracellular | 4.1.1.11, 4.1.1.15 | Daes_0967 or MetaCyc_GH9Z_983_MONOMER | -
Pantothenate amidohydrolase | H2O + (R)-pantothenate <=> beta-alanine zwitterion + (R)-pantoate | intracellular | 3.5.1.22 | Daes_0968 | -
N-[(R)-4'-Phosphopantothenoyl]-L-cysteine carboxy-lyase | H(+) + N-[(R)-4-phosphonatopantothenoyl]-L-cysteinate <=> CO(2) + D-pantetheine 4'-phosphate | intracellular | 4.1.1.36 | Daes_3341 or MetaCyc_GH9Z_3403_MONOMER | -
ATP:pantothenate 4'-phosphotransferase | H(+) + D-pantetheine 4'-phosphate + ADP <=> pantetheine + ATP | intracellular | 2.7.1.33, 2.7.1.34 | Daes_0500 | -
ATP:pantetheine-4'-phosphate adenylyltransferase | H(+) + ATP + D-pantetheine 4'-phosphate <=> diphosphate(3-) + 3'-dephospho-CoA(2-) | intracellular | 2.7.7.3 | Daes_1788 or MetaCyc_GH9Z_1820_MONOMER | -
Dephospho-CoA nucleotidohydrolase | H2O + 3'-dephospho-CoA(2-) <=> 2 H(+) + AMP + D-pantetheine 4'-phosphate | intracellular | 3.6.1.9 | Daes_1788 | -
[Acyl-carrier-protein] 4'-pantetheine-phosphohydrolase | H2O + holo-[acyl-carrier protein] <=> apo-[acyl-carrier protein] + D-pantetheine 4'-phosphate | intracellular | 3.1.4.14 | - | -
CoA:apo-[acyl-carrier-protein] pantetheinephosphotransferase | CoA + apo-[acyl-carrier protein] <=> adenosine 3',5'-bisphosphate + holo-[acyl-carrier protein] | intracellular | 2.7.8.-, 2.7.8.7 | Daes_1739 or MetaCyc_GH9Z_1771_MONOMER | -
ATP:dephospho-CoA 3'-phosphotransferase | H(+) + CoA + ADP <=> ATP + 3'-dephospho-CoA(2-) | intracellular | 2.7.1.24 | MetaCyc_GH9Z_2391_MONOMER | -
(R)-4'-Phosphopantothenate:L-cysteine ligase | H(+) + diphosphate(3-) + AMP + N-[(R)-4-phosphonatopantothenoyl]-L-cysteinate <=> ATP + (R)-4'-phosphopantothenate + L-cysteine zwitterion | intracellular | 6.3.2.5 | Daes_3341 | -
(R)-4'-Phosphopantothenate:L-cysteine ligase | (R)-4'-phosphopantothenate + L-cysteine zwitterion + CTP(3-) <=> H(+) + diphosphate(3-) + CMP + N-[(R)-4-phosphonatopantothenoyl]-L-cysteinate | intracellular | 6.3.2.5 | Daes_3341 or MetaCyc_GH9Z_3403_MONOMER | -
ATP:pantothenate 4'-phosphotransferase | H(+) + N-[(R)-4-phosphonatopantothenoyl]-L-cysteinate + ADP <=> ATP + N-[(R)-pantothenoyl]-L-cysteinate | intracellular | 2.7.1.33 | Daes_0500 | -
ATP:pantothenate 4'-phosphotransferase | H(+) + (R)-4'-phosphopantothenate + ADP <=> ATP + (R)-pantothenate | intracellular | 2.7.1.33 | Daes_0500 or MetaCyc_GH9Z_504_MONOMER | -

Subsystem: Pantothenate and CoA biosynthesis